# O-Antigen nucleotide sugar biosynthesis - Staphylococcus aureus subsp. aureus LGA251 (MRSA)
KEGG pathway suf00541
Organism: Staphylococcus aureus subsp. aureus LGA251 (MRSA) (Prokaryotes > Bacteria > Bacilli > Staphylococcus)
The steps and any description are KEGG's general ones. This genome's genes are matched to them by orthology.
Class: Metabolism > Glycan biosynthesis and metabolism

UDP-L-FucNAc biosynthesis, UDP-GlcNAc => UDP-L-FucNAc (module M00923, complete in this genome):
1) UDP-N-acetyl-alpha-D-glucosamine => UDP-2-acetamido-2,6-dideoxy-beta-L-arabino-hexos-4-ulose. UDP-N-acetyl-alpha-D-glucosamine <=> UDP-2-acetamido-2,6-dideoxy-beta-L-arabino-hexos-4-ulose + H2O (R09697, EC 4.2.1.115). Catalysed by UDP-N-acetylglucosamine 4,6-dehydratase: capE (SARLGA251_01270).
2) UDP-2-acetamido-2,6-dideoxy-beta-L-arabino-hexos-4-ulose <=> UDP-2-acetamido-2,6-dideoxy-beta-L-lyxo-4-hexulose (R12553, EC 1.1.1.367). Catalysed by UDP-2-acetamido-2,6-beta-L-arabino-hexul-4-ose reductase: capF (SARLGA251_01280).
3) UDP-2-acetamido-2,6-dideoxy-beta-L-lyxo-4-hexulose => UDP-2-acetamido-2,6-dideoxy-beta-L-talose. UDP-2-acetamido-2,6-dideoxy-beta-L-lyxo-4-hexulose + NADPH + H+ <=> UDP-2-acetamido-2,6-dideoxy-beta-L-talose + NADP+ (R12552, EC 1.1.1.367). Catalysed by UDP-2-acetamido-2,6-beta-L-arabino-hexul-4-ose reductase: capF.
4) UDP-2-acetamido-2,6-dideoxy-beta-L-talose <=> UDP-N-acetyl-beta-L-fucosamine (R10676, EC 5.1.3.28). Catalysed by UDP-N-acetyl-L-fucosamine synthase: capG (SARLGA251_01290).

UDP-ManNAcA biosynthesis, UDP-GlcNAc => UDP-ManNAcA (module M01014, complete in this genome):
1) UDP-N-acetyl-alpha-D-glucosamine <=> UDP-N-acetyl-D-mannosamine (R00420, EC 5.1.3.14). Catalysed by UDP-N-acetylglucosamine 2-epimerase (non-hydrolysing): capP (SARLGA251_01380), mnaA (SARLGA251_19120).
2) UDP-N-acetyl-D-mannosamine => UDP-N-acetyl-D-mannosaminouronate. UDP-N-acetyl-D-mannosamine + 2 NAD+ + H2O <=> UDP-N-acetyl-D-mannosaminouronate + 2 NADH + 2 H+ (R03317, EC 1.1.1.336). Catalysed by UDP-N-acetyl-D-mannosaminuronic acid dehydrogenase: capO (SARLGA251_01370).

Further reactions:
- UDP-N-acetyl-alpha-D-glucosamine => UDP-2-acetamido-4-dehydro-2,6-dideoxyglucose. UDP-N-acetyl-alpha-D-glucosamine <=> UDP-2-acetamido-4-dehydro-2,6-dideoxyglucose + H2O (R10266, EC 4.2.1.135). Catalysed by UDP-N-acetylglucosamine 4,6-dehydratase: capD (SARLGA251_01260).
- N-Acetylneuraminate => N-Acetyl-D-mannosamine. N-Acetylneuraminate <=> N-Acetyl-D-mannosamine + Pyruvate (R01811, EC 4.1.3.3). Catalysed by N-acetylneuraminate lyase: SARLGA251_02770.
- D-Glucose 1-phosphate <=> UDP-glucose. UTP + D-Glucose 1-phosphate <=> Diphosphate + UDP-glucose (R00289, EC 2.7.7.9). Catalysed by UTP--glucose-1-phosphate uridylyltransferase: gtaB (SARLGA251_22750).
- N-Acetyl-alpha-D-glucosamine 1-phosphate => UDP-N-acetyl-alpha-D-glucosamine. UTP + N-Acetyl-alpha-D-glucosamine 1-phosphate <=> Diphosphate + UDP-N-acetyl-alpha-D-glucosamine (R00416, EC 2.7.7.23). Catalysed by bifunctional UDP-N-acetylglucosamine pyrophosphorylase / glucosamine-1-phosphate N-acetyltransferase: gcaD (SARLGA251_04330).

Modules complete in this genome:
- UDP-L-FucNAc biosynthesis, UDP-GlcNAc => UDP-L-FucNAc (M00923)
- UDP-ManNAcA biosynthesis, UDP-GlcNAc => UDP-ManNAcA (M01014)
